One subsystem of reconC (resendislab/Modeling_Heterogeneity_Cancer_Metabolism_MICOM), a genome-scale metabolic model of Homo sapiens: 50 reactions and 31 genes.

1. acetyl-CoA carboxylase, EC 6.4.1.2
   ATP(4-) + hydrogencarbonate + acetyl-CoA(4-) → ADP(3-) + proton + hydrogenphosphate + malonyl-CoA(5-)  (cytoplasm)
   Genes: ACACA [HGNC:84] or ACACA [HGNC:84] or (ACACA [HGNC:84] and ACACB [HGNC:85]) or (ACACA [HGNC:84] and ACACB [HGNC:85]) or ACACA [HGNC:84] or (ACACB [HGNC:85] and ACACA [HGNC:84]) or (ACACA [HGNC:84] and ACACB [HGNC:85]) or ACACA [HGNC:84] or (ACACA [HGNC:84] and ACACB [HGNC:85]) or ACACA [HGNC:84]

2. Palmitoyl-CoA:L-carnitine O-palmitoyltransferase Fatty acid metabolism EC:2.3.1.21
   malonyl-CoA(5-) + (R)-carnitine + proton ⇌ coenzyme A(4-) + O-malonylcarnitine  (cytoplasm)
   Genes: CPT1A [HGNC:2328] and CPT2 [HGNC:2330]
   Evidence: PMID 1735445, 1988962, 2355017, 6361812, 7892212

3. carnitine O-acetyltransferase, EC 2.3.1.7
   acetyl-CoA(4-) + (R)-carnitine ⇌ coenzyme A(4-) + O-acetyl-L-carnitine  (cytoplasm)
   Genes: CRAT [HGNC:2342]
   Evidence: PMID 11257506, 7829107

4. fatty-acid--CoA ligase (hexadecenoate)
   ATP(4-) + coenzyme A(4-) + palmitoleate → AMP(2-) + diphosphate(3-) + (E)-hexadec-2-enoyl-CoA(4-)  (cytoplasm)
   Genes: ACSBG2 [HGNC:24174] or ACSL1 [HGNC:3569]

5. fatty-acid--CoA ligase, EC 6.2.1.3
   ATP(4-) + coenzyme A(4-) + alpha-linolenate ⇌ AMP(2-) + diphosphate(3-) + alpha-linolenoyl-CoA  (cytoplasm)
   Genes: ACSL1 [HGNC:3569]
   Evidence: PMID 15292367

6. fatty-acid--CoA ligase, EC 6.2.1.3
   ATP(4-) + coenzyme A(4-) + all-cis-octadeca-6,9,12,15-tetraenoic acid ⇌ AMP(2-) + diphosphate(3-) + (6Z,9Z,12Z,15Z)-octadecatetraenoyl-CoA(4-)  (cytoplasm)
   Genes: ACSL1 [HGNC:3569]
   Evidence: PMID 15292367

7. EC:6.2.1.3
   ATP(4-) + coenzyme A(4-) + palmitoleate ⇌ AMP(2-) + diphosphate(3-) + palmitoleoyl-CoA(4-)  (cytoplasm)
   Evidence: PMID 8584017

8. Palmitoyl-CoA:L-carnitine O-palmitoyltransferase Fatty acid metabolism EC:2.3.1.21
   (R)-carnitine + palmitoleoyl-CoA(4-) ⇌ coenzyme A(4-) + O-palmitoleoylcarnitine  (cytoplasm)
   Evidence: PMID 1735445, 1988962, 2355017, 6361812, 7892212

9. EC:6.2.1.3
   ATP(4-) + coenzyme A(4-) + all-cis-octadeca-6,9,12,15-tetraenoic acid + 4 FADH2(2-) → AMP(2-) + diphosphate(3-) + stearoyl-CoA(4-) + 4 FAD  (cytoplasm)
   Genes: SLC27A2 [HGNC:10996] or ACSL6 [HGNC:16496] or ACSL5 [HGNC:16526] or ACSBG2 [HGNC:24174] or ACSL1 [HGNC:3569] or ACSL3 [HGNC:3570] or ACSL4 [HGNC:3571]
   Evidence: PMID 8584017

10. transport of Octadecenoyl-CoA into mitochondrial matrix
   (R)-carnitine + oleoyl-CoA(4-) ⇌ coenzyme A(4-) + octadecenoyl carnitine (hypothetical, position of double bond unknown)  (cytoplasm)
   Genes: CPT1C [HGNC:18540] or CPT1A [HGNC:2328] or CPT1B [HGNC:2329]

11. transport of Octadecenoyl-CoA into mitochondrial matrix
   octadecenoyl carnitine (hypothetical, position of double bond unknown) [cytoplasm] ⇌ octadecenoyl carnitine (hypothetical, position of double bond unknown) [mitochondrion]
   Genes: SLC25A20 [HGNC:1421]

12. transport of Octadecenoyl-CoA into mitochondrial matrix
   coenzyme A(4-) + octadecenoyl carnitine (hypothetical, position of double bond unknown) ⇌ (R)-carnitine + oleoyl-CoA(4-)  (mitochondrion)
   Genes: CPT2 [HGNC:2330]

13. Palmitoyl-CoA:L-carnitine O-palmitoyltransferase Fatty acid metabolism EC:2.3.1.21
   malonyl-CoA(5-) + (R)-carnitine + proton ⇌ coenzyme A(4-) + O-malonylcarnitine  (mitochondrion)
   Genes: CPT2 [HGNC:2330] or CRAT [HGNC:2342]
   Evidence: PMID 1735445, 1988962, 2355017, 6361812, 7892212

14. Palmitoyl-CoA:L-carnitine O-palmitoyltransferase Fatty acid metabolism EC:2.3.1.21
   (R)-carnitine + palmitoleoyl-CoA(4-) ⇌ coenzyme A(4-) + O-palmitoleoylcarnitine  (mitochondrion)
   Evidence: PMID 1735445, 1988962, 2355017, 6361812, 7892212

15. EC:2.3.1.16, EC 2.3.1.86
   coenzyme A(4-) + 3-oxooleoyl-CoA ⇌ acetyl-CoA(4-) + palmitoleoyl-CoA(4-) + 4 proton  (mitochondrion)
   Genes: ACAA2 [HGNC:83] or (HADHA [HGNC:4801] and HADHB [HGNC:4803])

16. Acetyl-Coa carboxylase, beta isoform, EC 6.4.1.2
   acetyl-CoA(4-) + ATP(4-) + hydrogencarbonate → proton + ADP(3-) + malonyl-CoA(5-) + hydrogenphosphate  (mitochondrion)
   Genes: ACACB [HGNC:85]
   Evidence: PMID 10677481
   Note: TDV (9/14/2004)

17. transport of butyryl carnitine in the mitochondrial matrix for final hydrolysis
   coenzyme A(4-) + O-butanoylcarnitine ⇌ butyryl-CoA(4-) + (R)-carnitine  (mitochondrion)
   Genes: CPT2 [HGNC:2330]
   Note: CPT-2 reaction

18. Active transport
   propionyl-CoA(4-) [cytoplasm] + (R)-carnitine [mitochondrion] → propionyl-CoA(4-) [mitochondrion] + (R)-carnitine [cytoplasm]
   Evidence: PMID 12133002, 4475632, 5810070

19. carnitine O-palmitoyltransferase, EC 2.3.1.21
   (R)-carnitine + linoelaidyl coenzyme A → coenzyme A(4-) + O-linoelaidylcarnitine  (cytoplasm)
   Genes: CPT1C [HGNC:18540] or CPT1A [HGNC:2328] or CPT1B [HGNC:2329]

20. long-chain-acyl-CoA dehydrogenase EC:1.3.99.13, EC 2.3.1.86
   FAD + oleoyl-CoA(4-) + 4 proton ⇌ FADH2(2-) + (9Z,11E)-octadecadienoyl-CoA  (mitochondrion)
   Genes: ACADL [HGNC:88]

21. EC:4.2.1.17, EC 2.3.1.86
   water + (9Z,11E)-octadecadienoyl-CoA ⇌ (S)-3-hydroxyoleyleoyl-CoA  (mitochondrion)
   Genes: ECHS1 [HGNC:3151] and EHHADH [HGNC:3247] and HADHA [HGNC:4801]

22. EC:1.1.1.35, EC 2.3.1.86
   NAD(1-) + (S)-3-hydroxyoleyleoyl-CoA ⇌ NADH(2-) + 3-oxooleoyl-CoA + proton  (mitochondrion)
   Genes: (EHHADH [HGNC:3247] and HADH [HGNC:4799] and HSD17B4 [HGNC:5213]) or (EHHADH [HGNC:3247] and HSD17B10 [HGNC:4800] and HSD17B4 [HGNC:5213])

23. C161 transport into the mitochondria
   O-palmitoleoylcarnitine [cytoplasm] → O-palmitoleoylcarnitine [mitochondrion]
   Genes: SLC25A20 [HGNC:1421]

24. aldehyde dehydrogenase (pristanal, NAD)
   water + NAD(1-) + Pristanal c → 2 proton + NADH(2-) + pristanic acid  (cytoplasm)
   Genes: ALDH3A2 [HGNC:403]
   Evidence: PMID 11591435, 8528251

25. Palmitoyl-CoA:L-carnitine O-palmitoyltransferase Fatty acid metabolism EC:2.3.1.21
   (R)-carnitine + linoleoyl-CoA ⇌ coenzyme A(4-) + O-linoelaidylcarnitine  (endoplasmic reticulum)
   Evidence: PMID 1735445, 1988962, 2355017, 6361812, 7892212

26. Palmitoyl-CoA:L-carnitine O-palmitoyltransferase Fatty acid metabolism EC:2.3.1.21
   (R)-carnitine + arachidonoyl-CoA(4-) ⇌ coenzyme A(4-) + C20:4 carnitine  (endoplasmic reticulum)
   Evidence: PMID 1735445, 1988962, 2355017, 6361812, 7892212

27. Palmitoyl-CoA:L-carnitine O-palmitoyltransferase Fatty acid metabolism EC:2.3.1.21
   (R)-carnitine + linoleoyl-CoA → coenzyme A(4-) + O-linoelaidylcarnitine  (peroxisome)
   Evidence: PMID 1735445, 1988962, 2355017, 6361812, 7892212

28. carnitine O-acetyltransferase, reverse direction, peroxisomal, EC 2.3.1.7
   acetyl-CoA(4-) + (R)-carnitine ⇌ coenzyme A(4-) + O-acetyl-L-carnitine  (peroxisome)
   Genes: CRAT [HGNC:2342]
   Evidence: PMID 7829107

29. Beta oxidation of long chain fatty acid, EC 2.3.1.16
   NAD(1-) + coenzyme A(4-) + dioxygen + water + stearoyl-CoA(4-) → proton + NADH(2-) + acetyl-CoA(4-) + palmitoyl-CoA(4-) + hydrogen peroxide  (peroxisome)
   Genes: (SCP2 [HGNC:10606] and ACOX1 [HGNC:119] and (EHHADH [HGNC:3247] or HSD17B4 [HGNC:5213])) or (ACOX1 [HGNC:119] and (EHHADH [HGNC:3247] or HSD17B4 [HGNC:5213]) and ACAA1 [HGNC:82])
   Note: - in peroxisome, no fad, 1ste set of beta-ox is by acyl-coa oxidase (passes electrons directly to o2 -> h2o2) NJ

30. RE3076, EC 1.2.1.48
   NAD(1-) + water + Pristanal c ⇌ 2 proton + NADH(2-) + pristanic acid  (peroxisome)
   Evidence: PMID 11356164, 9662422

31. acyl-CoA oxidase (hexadecanoyl-CoA), peroxisomal, EC 1.3.3.6
   palmitoyl-CoA(4-) + dioxygen → hydrogen peroxide + (E)-hexadec-2-enoyl-CoA(4-)  (peroxisome)
   Genes: ACOX1 [HGNC:119]
   Evidence: PMID 7876265, 8159712

32. fatty acid beta oxidation(C10:2-->C8:1)x
   NAD(1-) + coenzyme A(4-) + water + 2,7-decadienoylcoa → proton + NADH(2-) + acetyl-CoA(4-) + 5-octenoylcoa  (peroxisome)
   Genes: EHHADH [HGNC:3247] and HSD17B4 [HGNC:5213] and ACAA1 [HGNC:82]
   Evidence: PMID 20558530
   Note: peroxisomal beta oxidation reaction.

33. fatty acid beta oxidation(C8:1-->C6:1)x
   NAD(1-) + coenzyme A(4-) + dioxygen + water + 5-octenoylcoa → proton + NADH(2-) + acetyl-CoA(4-) + hydrogen peroxide + 3-hexenoylcoa  (peroxisome)
   Genes: ACOX1 [HGNC:119] and EHHADH [HGNC:3247] and HSD17B4 [HGNC:5213] and ACAA1 [HGNC:82]
   Evidence: PMID 20558530
   Note: peroxisomal beta oxidation reaction.

34. isomerization(C6:1)x
   3-hexenoylcoa + 4 proton → trans-hex-2-enoyl-CoA  (peroxisome)
   Genes: ECI2 [HGNC:14601] or EHHADH [HGNC:3247]
   Evidence: PMID 10419495, 2303409
   Note: delta3-cis->delta 2-trans isomerase

35. fatty acid beta oxidation(C6:1-->C4:0)x
   NAD(1-) + coenzyme A(4-) + water + trans-hex-2-enoyl-CoA → 5 proton + NADH(2-) + acetyl-CoA(4-) + butyryl-CoA(4-)  (peroxisome)
   Genes: EHHADH [HGNC:3247] and HSD17B4 [HGNC:5213] and ACAA1 [HGNC:82]
   Evidence: PMID 20064629
   Note: peroxisomal beta oxidation reaction.the butyryl coA is then transported to mitochondria, where it is further oxidized.

36. fatty acid beta oxidation(C12:3-->C10:2)x
   NAD(1-) + coenzyme A(4-) + water + 2,6,9-dodecatrienoylcoa → proton + NADH(2-) + acetyl-CoA(4-) + 4,7-decadienoylcoa  (peroxisome)
   Genes: EHHADH [HGNC:3247] and HSD17B4 [HGNC:5213] and ACAA1 [HGNC:82]
   Evidence: PMID 20064629, 20558530
   Note: beta oxidation

37. fatty acid beta oxidation(C10:2-->C10:3)x
   dioxygen + 4,7-decadienoylcoa → hydrogen peroxide + 2,4,7-decatrienoylcoa  (peroxisome)
   Genes: ACOX1 [HGNC:119]
   Evidence: PMID 17458872, 18536048
   Note: peroxisomal acyl coA oxidase reaction.

38. fatty acid beta oxidation(C10:3-->C10:2)x
   proton + NADPH(4-) + 2,4,7-decatrienoylcoa → NADP(3-) + 3,7-decadienoylcoa  (peroxisome)
   Genes: DECR2 [HGNC:2754]
   Evidence: PMID 11514237
   Note: 2,4-dienoyl coA reductase

39. isomerization(C10:2)x
   3,7-decadienoylcoa → 2,7-decadienoylcoa  (peroxisome)
   Genes: ECI2 [HGNC:14601] or EHHADH [HGNC:3247]
   Evidence: PMID 10419495, 2303409
   Note: delta3-cis->delta 2-trans isomerase

40. fatty acid beta oxidation(C14:3-->C12:3)x
   NAD(1-) + coenzyme A(4-) + dioxygen + water + 5,8,11-tetradecatrienoylcoa → proton + NADH(2-) + acetyl-CoA(4-) + hydrogen peroxide + 3,6,9-dodecatrienoylcoa  (peroxisome)
   Genes: ACOX1 [HGNC:119] and EHHADH [HGNC:3247] and HSD17B4 [HGNC:5213] and ACAA1 [HGNC:82]
   Evidence: PMID 20558530
   Note: peroxisomal beta oxidation reaction.

41. isomerization(C12:3)x
   3,6,9-dodecatrienoylcoa → 2,6,9-dodecatrienoylcoa  (peroxisome)
   Genes: ECI2 [HGNC:14601] or EHHADH [HGNC:3247]
   Evidence: PMID 10419495, 2303409
   Note: delta-3-cis-delta2-trans isomerase

42. fatty acid beta oxidation(C16:4-->C14:3)x
   NAD(1-) + coenzyme A(4-) + water + 2,7,10,13-hexadecatetraenoylcoa → proton + NADH(2-) + acetyl-CoA(4-) + 5,8,11-tetradecatrienoylcoa  (peroxisome)
   Genes: EHHADH [HGNC:3247] and HSD17B4 [HGNC:5213] and ACAA1 [HGNC:82]
   Evidence: PMID 20558530, 7876265
   Note: beta oxidation

43. fatty acid beta oxidation(C18:4-->C16:4)x
   NAD(1-) + coenzyme A(4-) + dioxygen + water + (6Z,9Z,12Z,15Z)-octadecatetraenoyl-CoA(4-) → proton + NADH(2-) + acetyl-CoA(4-) + hydrogen peroxide + 4,7,10,13-hexadecatetraenoylcoa  (peroxisome)
   Genes: ACOX1 [HGNC:119] and EHHADH [HGNC:3247] and HSD17B4 [HGNC:5213] and ACAA1 [HGNC:82]
   Evidence: PMID 20558530
   Note: peroxisoaml beta oxidation

44. fatty acid beta oxidation(C16:4-->C16:5)x
   dioxygen + 4,7,10,13-hexadecatetraenoylcoa → hydrogen peroxide + 2,4,7,10,13-hexadecapentaenoylcoa  (peroxisome)
   Genes: ACOX1 [HGNC:119]
   Evidence: PMID 17458872, 18536048
   Note: peroxisomal acyl coA oxidase reaction.

45. fatty acid beta oxidation(C16:5-->C16:4)x
   proton + NADPH(4-) + 2,4,7,10,13-hexadecapentaenoylcoa → NADP(3-) + 3,7,10,13-hexadecatetraenoylcoa  (peroxisome)
   Genes: DECR2 [HGNC:2754]
   Evidence: PMID 11514237
   Note: delta-2,4-dienoyl coA reductase reaction

46. isomerization(C16:4)x
   3,7,10,13-hexadecatetraenoylcoa → 2,7,10,13-hexadecatetraenoylcoa  (peroxisome)
   Genes: ECI2 [HGNC:14601] or EHHADH [HGNC:3247]
   Evidence: PMID 10419495, 2303409
   Note: delta3-cis- delta2-trans isomerase

47. Palmitoyl-CoA:L-carnitine O-palmitoyltransferase Fatty acid metabolism EC:2.3.1.21
   arachidonoyl-CoA(4-) + (R)-carnitine → coenzyme A(4-) + C20:4 carnitine  (peroxisome)
   Evidence: PMID 1735445, 1988962, 2355017, 6361812, 7892212

48. (S)-Hydroxydecanoyl-CoA hydro-lyase Fatty acid elongation in mitochondria / Fatty acid metabolism EC:4.2.1.17
   (S)-3-hydroxydecanoyl-CoA(4-) ⇌ water + trans-dec-2-enoyl-CoA(4-)  (mitochondrion)
   Genes: ECHS1 [HGNC:3151] and EHHADH [HGNC:3247] and HADHA [HGNC:4801]
   Evidence: PMID 8012501, 8188243

49. trans-Dec-2-enoyl-CoA reductase Fatty acid elongation in mitochondria EC:1.3.1.38
   proton + NADPH(4-) + trans-dec-2-enoyl-CoA(4-) → NADP(3-) + decanoyl-CoA(4-)  (mitochondrion)
   Genes: MECR [HGNC:19691]
   Evidence: PMID 12654921

50. fatty acid beta oxidation(C10-->OHC10)m
   water + FAD + decanoyl-CoA(4-) → FADH2(2-) + (S)-3-hydroxydecanoyl-CoA(4-)  (mitochondrion)
   Evidence: PMID 1730577, 1912723, 7318031

Genes: ACACA, ACACB, ACOX1, ALDH3A2, CRAT, ACSBG2, ACSL1, SCP2, EHHADH, HSD17B4, ACAA1, CPT1C, CPT1A, CPT1B, CPT2, ECHS1, HADHA, MECR, SLC27A2, ACSL6, ACSL5, ACSL3, ACSL4, ACADL, HADH, HSD17B10, ACAA2, HADHB, ECI2, DECR2, SLC25A20

Subsystem: Fatty acid oxidation